Vitamin B6 metabolism in Escherichia coli KTE83
Subsystem of AGORA2 Escherichia coli KTE83, a genome-scale metabolic model of Escherichia coli KTE83, version 2.01. It holds 15 reactions and 19 genes.

reaction | equation | compartment | EC | gene rule | PMID
E4PD: Erythrose 4-phosphate dehydrogenase | D-Erythrose 4-phosphate + H2O + NAD+ <-> 4-Phospho-D-erythronate + 2 H+ + NADH | cytosol | 1.2.1.72 | 1182689.3.1655.peg | -
PERD: Erythronate 4-phosphate (4per) dehydrogenase | 4-Phospho-D-erythronate + NAD+ <-> H+ + NADH + 2-Oxo-3-hydroxy-4-phosphobutanoate | cytosol | 1.1.1.290 | 1182689.3.2757_3.peg | -
OHPBAT: O-Phospho-4-hydroxy-L-threonine:2-oxoglutarate aminotransferase | L-glutamate + 2-Oxo-3-hydroxy-4-phosphobutanoate <-> 2-Oxoglutarate + O-Phospho-4-hydroxy-L-threonine | cytosol | 2.6.1.52 | 1182689.3.1004.peg | -
4HTHRS: 4-Hydroxy-L-threonine synthase | H2O + O-Phospho-4-hydroxy-L-threonine -> 4-Hydroxy-L-threonine + phosphate | cytosol | 4.2.3.1 | A1W1_RS22070 or WP_000781055.1 | -
PHTHRDH: NAD-dependent threonine 4-phosphate dehydrogenase | NAD+ + O-Phospho-4-hydroxy-L-threonine <-> 2-Amino-3-oxo-4-phosphonooxybutyrate + H+ + NADH | cytosol | 1.1.1.262 | 1182689.3.5135_6.peg | -
AMOPBHL: 4-hydroxythreonine-4-phosphate dehydrogenase | 2-Amino-3-oxo-4-phosphonooxybutyrate + H+ -> 3-Amino-2-oxopropyl phosphate + CO2 | cytosol | 1.1.1.262 | A1W1_RS21840 or WP_000241280.1 | -
PDX5PSYN: pyridoxine 5-phosphate synthase | 3-Amino-2-oxopropyl phosphate + 1-deoxy-D-xylulose 5-phosphate -> 2 H2O + H+ + Pyridoxine 5-phosphate + phosphate | cytosol | 2.6.99.2 | 1182689.3.2985.peg | -
PDX5PO: Pyridoxine 5-Phosphate Oxidase | O2 + Pyridoxine 5-phosphate -> Hydrogen peroxide + Pyridoxal 5-phosphate | cytosol | 1.4.3.5 | 1182689.3.1921.peg | -
PYDXPP: Pyridoxal 5-Phosphate Phosphatase | H2O + Pyridoxal 5-phosphate -> phosphate + Pyridoxal | cytosol | 3.1.3.74 | 1182689.3.796_16.peg | -
PYDXK: Pyridoxal Kinase | ATP + Pyridoxal -> ADP + H+ + Pyridoxal 5-phosphate | cytosol | 2.7.1.35 | 1182689.3.1919_11.peg or 1182689.3.2837_11.peg | -
PDX5PO2: pyridoxine 5-phosphate oxidase (anaerboic | NAD+ + Pyridoxine 5-phosphate -> H+ + NADH + Pyridoxal 5-phosphate | cytosol | 1.4.3.5 | - | -
POTOR: 4-(phosphonooxy)threonine:NAD oxidoreductase | NAD+ + O-Phospho-4-hydroxy-L-threonine <-> 3-Amino-2-oxopropyl phosphate + CO2 + NADH | cytosol | - | WP_000241280.1 or A1W1_RS21840 | -
PYDAMK: Pyridoxamine Kinase | ATP + Pyridoxamine -> ADP + H+ + Pyridoxamine 5-phosphate | cytosol | 2.7.1.35 | (WP_001302086.1 or A1W1_RS08210 or A1W1_RS12605) or (WP_000241652.1 or A1W1_RS22075) | -
PYAM5POr: Pyridoxamine 5-Phosphate Oxidase | H2O + O2 + Pyridoxamine 5-phosphate -> Hydrogen peroxide + Ammonium + Pyridoxal 5-phosphate | cytosol | 1.4.3.5 | A1W1_RS12595 | -
PYDXNK: Pyridoxine Kinase | ATP + Pyridoxine -> ADP + H+ + Pyridoxine 5-phosphate | cytosol | 2.7.1.35 | (A1W1_RS12605 or A1W1_RS08210 or WP_001302086.1) or (A1W1_RS22075 or WP_000241652.1) | -